Geraniol degradation in Fructilactobacillus lindneri DSM 20690 = JCM 11027
Subsystem of Lactobacillus lindneri DSM 20690 = JCM 11027 strain DSM 20690 (Tjmoutinho/Lactobacillus), a genome-scale metabolic model of Fructilactobacillus lindneri DSM 20690 = JCM 11027. It holds 4 reactions and 2 genes.
The model file names no subsystems; reactions are grouped by the subsystem or pathway that their identifiers have in BiGG, VMH, KEGG or MetaCyc, so a group may be only a fragment of its pathway.

1. rxn07875 (rxn07875_c), EC 1.2.1.-, 1.2.1.86
   H2O + NAD + Geranial <=> NADH + 2 H+ + Geranic acid  (cytosol)
   Genes: 1122148_._7_._peg_._47

2. rxn07876 (rxn07876_c), EC 1.2.1.-
   H2O + NAD + (R)-(+)-Citronellal <=> NADH + 2 H+ + Citronellate  (cytosol)
   Genes: 1122148_._7_._peg_._47

3. rxn07885 (rxn07885_c), EC 1.2.1.-
   H2O + NAD + (S)-(-)-Citronellal <=> NADH + 2 H+ + Citronellate  (cytosol)
   Genes: 1122148_._7_._peg_._47

4. 3-hydroxy-5-methylhex-4-enoyl-CoA:NAD+ oxidoreductase (rxn07883_c), EC 1.1.1.35
   NAD + 3-Hydroxy-5-methylhex-4-enoyl-CoA <=> NADH + H+ + 5-Methyl-3-oxo-4-hexenoyl-CoA  (cytosol)
   Genes: 1122148_._7_._peg_._1063